Benzoate degradation in Rhizobium fredii (strain HH103)
Subsystem of Path2Models BMID000000141932, a genome-scale metabolic model of Rhizobium fredii (strain HH103). It holds 19 reactions and 33 genes.
The model assigns no subsystems; reactions are grouped by the KEGG pathway of their KEGG reaction, so a group may be only a fragment of its pathway. Arrows are two-way because the pipeline did not curate directions.

reaction | equation | compartment | EC | gene rule | PMID
MNXR1863_i: (S)-3-Hydroxybutanoyl-CoA hydro-lyase | H2O + crotonoyl-CoA(4-) <=> (S)-3-hydroxybutanoyl-CoA(4-) | intracellular | 4.2.1.-, 4.2.1.116, 4.2.1.17, 4.2.1.55 | SFHH103_00188 or SFHH103_03967 or SFHH103_05143 | -
MNXR5688_i: (S)-3-Hydroxybutanoyl-CoA:NADP+ oxidoreductase | H(+) + acetoacetyl-CoA(4-) + NADPH <=> (S)-3-hydroxybutanoyl-CoA(4-) + NADP(+) | intracellular | 1.1.1.157, 1.1.1.35 | SFHH103_02616 or SFHH103_00188 or SFHH103_02459 | -
MNXR230_i: 4-hydroxybenzoate,NADPH:oxygen oxidoreductase (3-hydroxylating) | H2O + 3,4-dihydroxybenzoate + NADP(+) <=> H(+) + 4-hydroxybenzoate + dioxygen + NADPH | intracellular | 1.14.13.2, 1.14.13.33 | SFHH103_05794 | -
MNXR14769_i: 4-hydroxybenzoate,NADH:oxygen oxidoreductase (3-hydroxylating) | H2O + 3,4-dihydroxybenzoate + NAD(+) <=> H(+) + NADH(2-) + 4-hydroxybenzoate + dioxygen | intracellular | 1.14.13.33 | SFHH103_05794 | -
MNXR7517_i: benzene,NADH:oxygene 1,2-oxidoreductase | H(+) + NADH(2-) + benzene + dioxygen <=> cis-1,2-dihydrobenzene-1,2-diol + NAD(+) | intracellular | 1.14.12.3 | SFHH103_04880 or SFHH103_05516 or SFHH103_05517 | -
MNXR989_i: (1R,6S)-1,6-dihydroxycyclohexa-2,4-diene-1-carboxylate:NAD+ oxidoreductase (decarboxylating) | NADH(2-) + CO(2) + catechol <=> (1R,6S)-1,6-dihydroxycyclohexa-2,4-diene-1-carboxylate + NAD(+) | intracellular | 1.3.1.25 | SFHH103_03581 | -
MNXR986_i: R05621 | H(+) + NADH(2-) + benzoate + dioxygen <=> (1R,6S)-1,6-dihydroxycyclohexa-2,4-diene-1-carboxylate + NAD(+) | intracellular | 1.14.12.10 | SFHH103_03578 or SFHH103_03579 or SFHH103_03580 | -
MNXR16233_i: R05622 | H(+) + benzoate + dioxygen + NADPH <=> (1R,6S)-1,6-dihydroxycyclohexa-2,4-diene-1-carboxylate + NADP(+) | intracellular | 1.14.12.10 | SFHH103_03578 or SFHH103_03579 or SFHH103_03580 | -
MNXR4119_i: Protocatechuate:oxygen 3,4-oxidoreductase (decyclizing) | 2 H(+) + 3-carboxy-cis,cis-muconate(3-) <=> 3,4-dihydroxybenzoate + dioxygen | intracellular | 1.13.11.3 | SFHH103_05107 or SFHH103_05108 | -
MNXR1048_i: Catechol:oxygen 1,2-oxidoreductase(decyclizing) | 2 H(+) + cis,cis-muconate <=> catechol + dioxygen | intracellular | 1.13.11.1 | SFHH103_03577 | -
MNXR341_i: Acetyl-CoA:acetyl-CoA C-acetyltransferase | CoA + acetoacetyl-CoA(4-) <=> 2 acetyl-CoA(4-) | intracellular | 2.3.1.16, 2.3.1.9 | SFHH103_00189 or SFHH103_00563 or SFHH103_03002 or SFHH103_03290 | -
MNXR3939_i: 4-carboxy-4-hydroxy-2-oxoadipate oxaloacetate-lyase (pyruvate-forming) | pyruvate + oxaloacetate <=> 2-hydroxy-4-oxobutane-1,2,4-tricarboxylate | intracellular | 4.1.3.17, 4.1.3.- | SFHH103_02505 or SFHH103_06788 | -
MNXR7097_i: 4-hydroxy-4-methyl-2-oxoglutarate pyruvate-lyase (pyruvate-forming) | 2 pyruvate <=> 4-hydroxy-4-methyl-2-oxoglutarate(2-) | intracellular | 4.1.3.17 | SFHH103_02505 or SFHH103_06788 | -
MNXR3655_i: 2-Carboxy-2,5-dihydro-5-oxofuran-2-acetate lyase (decyclizing) | H(+) + 3-carboxy-cis,cis-muconate(3-) <=> 2-(carboxylatomethyl)-5-oxo-2,5-dihydro-2-furoate(2-) | intracellular | 5.5.1.2 | SFHH103_05109 | -
MNXR228_i: 4-Carboxymuconolactone carboxy-lyase | H(+) + 2-(carboxylatomethyl)-5-oxo-2,5-dihydro-2-furoate(2-) <=> CO(2) + 5-oxo-4,5-dihydro-2-furylacetate | intracellular | 4.1.1.44 | SFHH103_00271 or SFHH103_02561 or SFHH103_05106 | -
MNXR4008_i: 4-carboxymethylbut-3-en-4-olide enol-lactonohydrolase | H2O + 5-oxo-4,5-dihydro-2-furylacetate <=> H(+) + 3-oxoadipate | intracellular | 3.1.1.24 | SFHH103_03583 or SFHH103_05105 or SFHH103_06748 | -
MNXR3657_i: 5-oxo-2,5-dihydrofuran-2-acetate delta3-delat2-isomerase | 5-oxo-2,5-dihydro-2-furylacetate <=> 5-oxo-4,5-dihydro-2-furylacetate | intracellular | 5.3.3.4 | SFHH103_03576 | -
MNXR3656_i: 2,5-Dihydro-5-oxofuran-2-acetate lyase (decyclizing) | H(+) + cis,cis-muconate <=> 5-oxo-2,5-dihydro-2-furylacetate | intracellular | 5.5.1.1 | SFHH103_03575 | -
MNXR59574_i: R03966 | (3E)-2-oxohex-3-enedioate <=> (3E)-2-oxohex-3-enedioate | intracellular | 5.3.2.-, 5.3.2.6 | SFHH103_01759 or SFHH103_05944 | -

Genes: SFHH103_00188, SFHH103_03967, SFHH103_05143, SFHH103_00189, SFHH103_00563, SFHH103_03002, SFHH103_03290, SFHH103_04880, SFHH103_05516, SFHH103_05517, SFHH103_05794, SFHH103_05107, SFHH103_05108, SFHH103_02505, SFHH103_06788, SFHH103_05109, SFHH103_00271, SFHH103_02561, SFHH103_05106, SFHH103_02616, SFHH103_02459, SFHH103_03581, SFHH103_03583, SFHH103_05105, SFHH103_06748, SFHH103_03576, SFHH103_03575, SFHH103_03577, SFHH103_03578, SFHH103_03579, SFHH103_03580, SFHH103_01759, SFHH103_05944